One subsystem of SRR9274925.asm1 (Gibbons-Lab/2021_microbiome_course_data), a genome-scale metabolic model of an organism or community that the file does not name: 12 reactions and 10 genes.
The model file names no subsystems; reactions are grouped by the subsystem or pathway that their identifiers have in BiGG, VMH, KEGG or MetaCyc, so a group may be only a fragment of its pathway.

reaction | equation | compartment | EC | gene rule | PMID
Beta-glucosidase | Cellobiose + H2O <-> 2 D-Glucose | cytosol | 3.2.1.21, 3.2.1.74 | k141_33_39 or k141_39_86 or k141_41_45 | -
Maltose 6  phosphate glucosidase | H2O + Maltose 6'-phosphate <-> D-Glucose 6-phosphate + D-Glucose | cytosol | 3.2.1.122 | - | -
Glycogen synthase  ADPGlc   4 units | 4 ADPglucose -> 4 ADP + Glycogen 4 units linear glucan + 4 H+ | cytosol | - | - | -
1 4 alpha glucan branching enzyme  glyg4n   bglyg4n | Glycogen 4 units linear glucan -> Branching glycogen 4 units | cytosol | - | k141_30_45 | -
Glycogen phosphorylase  4 units | Branching glycogen 4 units + 4 Phosphate -> 4 D-Glucose 1-phosphate | cytosol | - | k141_19_72 | -
Glycogen debranching enzyme  bglyg4n   glyg4n | Branching glycogen 4 units -> Glycogen 4 units linear glucan | cytosol | - | k141_30_63 | -
Glycogen phosphorylase  4 units | Glycogen 4 units linear glucan + 4 Phosphate -> 4 D-Glucose 1-phosphate | cytosol | - | k141_19_72 | -
Isoamylase | Branching glycogen 4 units + H2O -> Maltotetraose | cytosol | - | k141_30_63 | -
RXN-12960 | ATP + Maltose <-> ADP + H+ + Alpha-maltose 1-phosphate | cytosol | - | k141_29_7 | -
Maltosyltransferase  4 units specific | 2 Alpha-maltose 1-phosphate -> Glycogen 4 units linear glucan + 2 Phosphate | cytosol | - | k141_25_44 | -
Alpha glucosidase | H2O + Maltose -> 2 D-Glucose | cytosol | 3.2.1.20 | k141_29_7 or k141_6_6 | -
MNXR86162 | Maltose + Phosphate -> H2O + Maltose 6'-phosphate | cytosol | - | k141_19_48 | -

Genes: k141_33_39, k141_39_86, k141_41_45, k141_30_45, k141_19_72, k141_30_63, k141_29_7, k141_6_6, k141_25_44, k141_19_48

Subsystem: Starch and sucrose metabolism